One subsystem of miBC2022_Adlercreutzia_aquisgranensis_DSM108611-draft (thh32/MiMiC2), a genome-scale metabolic model of an organism or community that the file does not name: 10 reactions and 6 genes.

1. (2R,3S)-3-methylmalate:NAD+ oxidoreductase, EC 1.1.1.85
   NAD + D-erythro-3-Methylmalate => CO2 + NADH + 2-Oxobutyrate  (cytosol)
   Genes: NODE_8_length_153514_cov_386.086205_143189_142170
   KEGG R00994; MetaNetX MNXR106779

2. L-Leucine:2-oxoglutarate aminotransferase, EC 2.6.1.6, 2.6.1.42
   2-Oxoglutarate + L-Leucine <=> L-Glutamate + 4MOP  (cytosol)
   Genes: NODE_7_length_156666_cov_373.657805_83522_82350 or NODE_8_length_153514_cov_386.086205_110676_109777
   KEGG R01090; MetaNetX MNXR96229

3. L-Valine:2-oxoglutarate aminotransferase, EC 2.6.1.6, 2.6.1.42
   2-Oxoglutarate + L-Valine <=> L-Glutamate + 3-Methyl-2-oxobutanoate  (cytosol)
   Genes: NODE_7_length_156666_cov_373.657805_83522_82350 or NODE_8_length_153514_cov_386.086205_110676_109777
   KEGG R01214; MetaNetX MNXR96230

4. L-Isoleucine:2-oxoglutarate aminotransferase, EC 2.6.1.6, 2.6.1.42
   2-Oxoglutarate + L-Isoleucine <=> L-Glutamate + 3MOP  (cytosol)
   Genes: NODE_7_length_156666_cov_373.657805_83522_82350 or NODE_8_length_153514_cov_386.086205_110676_109777
   KEGG R02199; MetaNetX MNXR96228

5. acetyl-CoA:3-methyl-2-oxobutanoate C-acetyltransferase (thioester-hydrolysing, carboxymethyl-forming), EC 2.3.3.13, 4.1.3.12
   H2O + Acetyl-CoA + 3-Methyl-2-oxobutanoate => H+ + CoA + 2-Isopropylmalate  (cytosol)
   Genes: NODE_4_length_210001_cov_364.168847_140886_139366
   KEGG R01213; MetaNetX MNXR100879

6. 2-Isopropylmalate hydro-lyase, EC 4.2.1.33
   2-Isopropylmalate <=> H2O + 2-Isopropylmaleate  (cytosol)
   Genes: NODE_8_length_153514_cov_386.086205_145063_143813 and NODE_8_length_153514_cov_386.086205_143748_143266
   KEGG R03968; MetaNetX MNXR100826

7. 3-Isopropylmalate hydro-lyase, EC 4.2.1.33
   3-Isopropylmalate <=> H2O + 2-Isopropylmaleate  (cytosol)
   Genes: NODE_8_length_153514_cov_386.086205_145063_143813 and NODE_8_length_153514_cov_386.086205_143748_143266
   KEGG R04001; MetaNetX MNXR100827

8. 3-isopropylmalate dehydratase, EC 4.2.1.33
   2-Isopropylmalate <=> 3-Isopropylmalate  (cytosol)
   Genes: NODE_8_length_153514_cov_386.086205_145063_143813 and NODE_8_length_153514_cov_386.086205_143748_143266
   KEGG R10170; MetaNetX MNXR113536

9. 3-Isopropylmalate:NAD+ oxidoreductase, EC 1.1.1.85
   NAD + 3-Isopropylmalate <=> H+ + NADH + 2-isopropyl-3-oxosuccinate  (cytosol)
   Genes: NODE_8_length_153514_cov_386.086205_143189_142170
   KEGG R04426; MetaNetX MNXR100878

10. 3-isopropylmalate dehydrogenase, EC 1.1.1.85
   NAD + 3-Isopropylmalate => CO2 + NADH + 4MOP  (cytosol)
   Genes: NODE_8_length_153514_cov_386.086205_143189_142170
   KEGG R10052; MetaNetX MNXR113436

Genes: NODE_8_length_153514_cov_386.086205_143189_142170, NODE_7_length_156666_cov_373.657805_83522_82350, NODE_8_length_153514_cov_386.086205_110676_109777, NODE_4_length_210001_cov_364.168847_140886_139366, NODE_8_length_153514_cov_386.086205_145063_143813, NODE_8_length_153514_cov_386.086205_143748_143266

Subsystem: L-leucine biosynthesis